Path2Models BMID000000141501: D-Glutamine and D-glutamate metabolism
Organism: Staphylococcus aureus (strain Mu50 / ATCC 700699)
6 reactions and 7 genes.
The model assigns no subsystems; reactions are grouped by the KEGG pathway of their KEGG reaction, so a group may be only a fragment of its pathway. Arrows are two-way because the pipeline did not curate directions.

- H(+) + ADP + phosphate + UDP-N-acetylmuramoyl-L-alanyl-D-glutamate(4-) ⇌ UDP-N-acetylmuramoyl-L-alaninate(3-) + ATP + D-glutamate in the intracellular. UDP-N-acetylmuramoyl-L-alanine:D-glutamate ligase(ADP-forming) (EC 6.3.2.9), encoded by SAV1183.
- L-glutamate ⇌ D-glutamate in the intracellular. glutamate racemase (EC 5.1.1.3), encoded by SAV1151.
- H(+) + UDP-N-acetylmuramoyl-L-alaninate(3-) + ADP + phosphate ⇌ ATP + L-alanine zwitterion + UDP-N-acetyl-alpha-D-muramate in the intracellular. UDP-N-acetylmuramate:L-alanine ligase (ADP-forming) (EC 6.3.2.8), encoded by SAV1740.
- H2O + L-glutamine zwitterion ⇌ NH4(+) + L-glutamate in the intracellular. L-Glutamine amidohydrolase (EC 1.4.1.13, 1.4.7.1, 3.5.1.2, 3.5.1.38, 4.3.3.6, 6.3.5.4, 6.3.5.5), encoded by SAV1310.
- H2O + NAD(+) + L-glutamate ⇌ H(+) + NADH(2-) + NH4(+) + 2-oxoglutarate in the intracellular. L-glutamate:NAD+ oxidoreductase (deaminating) (EC 1.4.1.2, 1.4.1.3, 1.4.1.4), encoded by SAV0958 or SAV0472 or SAV0473.
- H2O + NADP(+) + L-glutamate ⇌ H(+) + NH4(+) + 2-oxoglutarate + NADPH in the intracellular. L-Glutamate:NADP+ oxidoreductase (deaminating) (EC 1.4.1.13, 1.4.1.2, 1.4.1.3, 1.4.1.4), encoded by SAV0472 or SAV0473 or SAV0958.

Genes: SAV0958, SAV0472, SAV0473, SAV1740, SAV1183, SAV1151, SAV1310